Model Exported from COBRA Toolbox (emilpaulitz/PCM): cytokinin biosynthesis
Organism: an organism or community that the file does not name
6 reactions and 1 gene.

1. 2-isopentenyl-diphosphate:AMP delta2-isopentenyltransferase, EC 2.5.1.27
   Adenosine 5-monophosphate + 2 H+, proton + Dimethylallyl_diphosphate -> Diphosphate, Pyrophosphate + N6-Prenyladenosine 5'-phosphate  (chloroplast)

2. isopentenyladenosine-5'-monophosphate,NADPH---hemoprotein reductase:oxygen oxidoreductase (trans-zeatin-riboside-monophosphate-forming), EC 1.14.13.-
   O2, oxygen + H+, proton + [Reduced NADPH---hemoprotein reductase] + N6-Prenyladenosine 5'-phosphate <-> H2O, water + [Oxidized NADPH---hemoprotein reductase] + trans-Zeatin riboside monophosphate  (chloroplast)

3. trans-Zeatin riboside monophosphate dephosphorylation
   H2O, water + trans-Zeatin riboside monophosphate <-> Orthophosphate + 2 H+, proton + trans-Zeatin riboside  (chloroplast)

4. dimethylallyl-diphosphate:ADP dimethylallyltransferase, EC 2.5.1.112
   Adenosine 5-diphosphate + 3 H+, proton + Dimethylallyl_diphosphate -> Diphosphate, Pyrophosphate + N6-Prenyladenosine 5'-diphosphate  (chloroplast)
   Genes: SlIPT2

5. dimethylallyl-diphosphate:ATP dimethylallyltransferase, EC 2.5.1.112
   Adenosine 5-triphosphate + 4 H+, proton + Dimethylallyl_diphosphate -> Diphosphate, Pyrophosphate + N6-Prenyladenosine 5'-triphosphate  (chloroplast)
   Genes: SlIPT2

6. trans-zeatin riboside transporter, precursor for zeatin/cytokininin production
   trans-Zeatin riboside [chloroplast] -> trans-Zeatin riboside [cytosol]